CG (cumbof/muODE): L-leucine degradation V (oxidative Stickland reaction)
Organism: an organism or community that the file does not name
3 reactions and 2 genes.

- 2-Oxoglutarate + L-Leucine ⇌ L-Glutamate + 4MOP in the cytosol. L-Leucine:2-oxoglutarate aminotransferase (EC 2.6.1.42), encoded by CP102272_1_347 or CP102272_1_544. KEGG R01090; MetaNetX MNXR96229.
- 2-Oxoglutarate + L-Valine ⇌ L-Glutamate + 3-Methyl-2-oxobutanoate in the cytosol. L-Valine:2-oxoglutarate aminotransferase (EC 2.6.1.42), encoded by CP102272_1_347 or CP102272_1_544. KEGG R01214; MetaNetX MNXR96230.
- 2-Oxoglutarate + L-Isoleucine ⇌ L-Glutamate + 3MOP in the cytosol. L-Isoleucine:2-oxoglutarate aminotransferase (EC 2.6.1.42), encoded by CP102272_1_347 or CP102272_1_544. KEGG R02199; MetaNetX MNXR96228.